Monoterpenoid biosynthesis in Listeria monocytogenes serotype 1/2a str. 10-1047
Subsystem of 1196190.3 (emmamglass/PATHGENN), a genome-scale metabolic model of Listeria monocytogenes serotype 1/2a str. 10-1047. It holds 3 reactions and 1 gene.
The model file names no subsystems; reactions are grouped by the subsystem or pathway that their identifiers have in BiGG, VMH, KEGG or MetaCyc, so a group may be only a fragment of its pathway.

reaction | equation | compartment | EC | gene rule | PMID
(-)-Limonene,NADPH:oxygen oxidoreductase (6-hydroxylating) | Limonene + NADPH + O2 + H+ -> (-)-trans-Carveol + H2O + NADP | cytosol | 1.14.13.48 | ag:AAC25032 | -
Carveol Dehydrogenase | NADP + (-)-trans-Carveol <-> Carvol + NADPH + H+ | cytosol | 1.1.1.243 | ag:AAC25032 | -
(-)-Limonene,NADPH:oxygen oxidoreductase (7-hydroxylating) | NADPH + O2 + H+ + Limonene -> Perillyl alcohol + H2O + NADP | cytosol | 1.14.13.49 | ag:AAC25032 | -